One subsystem of AGORA 1.03 Gordonia terrae NBRC 100016, a genome-scale metabolic model of Gordonia terrae NBRC 100016: 169 reactions and 139 genes (part 2 of 3).

65. 6-methyl-3-hydroxy-octanoyl-ACP hydro-lyase
   6-methyl-3-hydroxy-octanoyl-ACP → 6-methyl-trans-oct-2-enoyl-ACP + H2O  (cytosol)
   Genes: unknown gene

66. 6mtoct2eACP[c][e]:nad[c]P+ oxidoreductase (A-specific)
   6-methyl-trans-oct-2-enoyl-ACP + H+ + NADPH → 6-methyl-octanoyl-ACP + NADP+  (cytosol)
   Genes: g.241256.CDS.2125 or g.241256.CDS.2829

67. 6-methyl-octanoyl-ACPmalonyl-[acyl-carrier-protein] C-acyltransferase (decarboxylating)
   6-methyl-octanoyl-ACP + H+ + Malonyl-[acyl-carrier protein] → 8-methyl-3-oxo-decanoyl-ACP + acyl carrier protein + CO2  (cytosol)
   Genes: (g.241256.CDS.4727 or g.241256.CDS.1368) and (g.241256.CDS.131 or g.241256.CDS.228 or g.241256.CDS.905)

68. 8-methyl-3-oxo-decanoyl-ACPNADP+ oxidoreductase
   8-methyl-3-oxo-decanoyl-ACP + H+ + NADPH ⇌ 8-methyl-3-hydroxy-decanoyl-ACP + NADP+  (cytosol)
   Genes: g.241256.CDS.2862 or g.241256.CDS.4883 or g.241256.CDS.1741 or g.241256.CDS.4716 or g.241256.CDS.3818 or g.241256.CDS.2799 or g.241256.CDS.4305 or g.241256.CDS.4804 or g.241256.CDS.4215 or g.241256.CDS.4333 or g.241256.CDS.515 or g.241256.CDS.1210 or g.241256.CDS.1483 or g.241256.CDS.714 or g.241256.CDS.680 or g.241256.CDS.4075 or g.241256.CDS.547 or g.241256.CDS.1195 or g.241256.CDS.999 or g.241256.CDS.2177 or g.241256.CDS.2127 or g.241256.CDS.1098 or g.241256.CDS.3749 or g.241256.CDS.1715 or g.241256.CDS.2793 or g.241256.CDS.3115 or g.241256.CDS.1190 or g.241256.CDS.1672 or g.241256.CDS.1501 or g.241256.CDS.2564 or g.241256.CDS.176 or g.241256.CDS.5067 or g.241256.CDS.4676 or g.241256.CDS.3357 or g.241256.CDS.4209 or g.241256.CDS.1392 or g.241256.CDS.1994 or g.241256.CDS.4556 or g.241256.CDS.73 or g.241256.CDS.2000 or g.241256.CDS.1378 or g.241256.CDS.1009 or g.241256.CDS.1796 or g.241256.CDS.3676 or g.241256.CDS.3365 or g.241256.CDS.3173 or g.241256.CDS.1558

69. 8-methyl-3-hydroxy-decanoyl-ACP hydro-lyase
   8-methyl-3-hydroxy-decanoyl-ACP → 8-methyl-trans-dec-2-enoyl-ACP + H2O  (cytosol)
   Genes: unknown gene

70. 8mtdec2eACP[c][e]:nad[c]P+ oxidoreductase (A-specific)
   8-methyl-trans-dec-2-enoyl-ACP + H+ + NADPH → 8-methyl-decanoyl-ACP + NADP+  (cytosol)
   Genes: g.241256.CDS.2125 or g.241256.CDS.2829

71. 8-methyl-decanoyl-ACPmalonyl-[acyl-carrier-protein] C-acyltransferase (decarboxylating)
   8-methyl-decanoyl-ACP + H+ + Malonyl-[acyl-carrier protein] → 10-methyl-3-oxo-dodecanoyl-ACP + acyl carrier protein + CO2  (cytosol)
   Genes: (g.241256.CDS.1368 or g.241256.CDS.4727) and (g.241256.CDS.131 or g.241256.CDS.228 or g.241256.CDS.905)

72. 10-methyl-3-oxo-dodecanoyl-ACPNADP+ oxidoreductase
   10-methyl-3-oxo-dodecanoyl-ACP + H+ + NADPH ⇌ 10-methyl-3-hydroxy-dodecanoyl-ACP + NADP+  (cytosol)
   Genes: g.241256.CDS.3676 or g.241256.CDS.3365 or g.241256.CDS.3173 or g.241256.CDS.1558 or g.241256.CDS.1009 or g.241256.CDS.1378 or g.241256.CDS.1796 or g.241256.CDS.2000 or g.241256.CDS.1994 or g.241256.CDS.73 or g.241256.CDS.4556 or g.241256.CDS.4209 or g.241256.CDS.1392 or g.241256.CDS.4676 or g.241256.CDS.3357 or g.241256.CDS.1501 or g.241256.CDS.2564 or g.241256.CDS.176 or g.241256.CDS.5067 or g.241256.CDS.1715 or g.241256.CDS.2793 or g.241256.CDS.3115 or g.241256.CDS.1190 or g.241256.CDS.1672 or g.241256.CDS.2177 or g.241256.CDS.999 or g.241256.CDS.1098 or g.241256.CDS.3749 or g.241256.CDS.2127 or g.241256.CDS.680 or g.241256.CDS.547 or g.241256.CDS.4075 or g.241256.CDS.1195 or g.241256.CDS.515 or g.241256.CDS.1483 or g.241256.CDS.1210 or g.241256.CDS.714 or g.241256.CDS.4215 or g.241256.CDS.4333 or g.241256.CDS.4716 or g.241256.CDS.3818 or g.241256.CDS.2799 or g.241256.CDS.4305 or g.241256.CDS.4804 or g.241256.CDS.1741 or g.241256.CDS.2862 or g.241256.CDS.4883

73. 10-methyl-3-hydroxy-dodecanoyl-ACP hydro-lyase
   10-methyl-3-hydroxy-dodecanoyl-ACP → 10-methyl-trans-dodec-2-enoyl-ACP + H2O  (cytosol)
   Genes: unknown gene

74. 10mtddec2eACP[c][e]:nad[c]P+ oxidoreductase (A-specific)
   10-methyl-trans-dodec-2-enoyl-ACP + H+ + NADPH → 10-methyl-dodecanoyl-ACP + NADP+  (cytosol)
   Genes: g.241256.CDS.2125 or g.241256.CDS.2829

75. 10-methyl-dodecanoyl-ACPmalonyl-[acyl-carrier-protein] C-acyltransferase (decarboxylating)
   10-methyl-dodecanoyl-ACP + H+ + Malonyl-[acyl-carrier protein] → 12-methyl-3-oxo-tetra-decanoyl-ACP + acyl carrier protein + CO2  (cytosol)
   Genes: (g.241256.CDS.1368 or g.241256.CDS.4727) and (g.241256.CDS.228 or g.241256.CDS.905 or g.241256.CDS.131)

76. 12-methyl-3-oxo-tetra-decanoyl-ACPNADP+ oxidoreductase
   12-methyl-3-oxo-tetra-decanoyl-ACP + H+ + NADPH ⇌ 12-methyl-3-hydroxy-tetra-decanoyl-ACP + NADP+  (cytosol)
   Genes: g.241256.CDS.3173 or g.241256.CDS.1558 or g.241256.CDS.3676 or g.241256.CDS.3365 or g.241256.CDS.2000 or g.241256.CDS.1378 or g.241256.CDS.1009 or g.241256.CDS.1796 or g.241256.CDS.1392 or g.241256.CDS.4209 or g.241256.CDS.1994 or g.241256.CDS.4556 or g.241256.CDS.73 or g.241256.CDS.176 or g.241256.CDS.5067 or g.241256.CDS.1501 or g.241256.CDS.2564 or g.241256.CDS.4676 or g.241256.CDS.3357 or g.241256.CDS.2127 or g.241256.CDS.999 or g.241256.CDS.2177 or g.241256.CDS.1098 or g.241256.CDS.3749 or g.241256.CDS.3115 or g.241256.CDS.1190 or g.241256.CDS.1672 or g.241256.CDS.1715 or g.241256.CDS.2793 or g.241256.CDS.1483 or g.241256.CDS.1210 or g.241256.CDS.714 or g.241256.CDS.515 or g.241256.CDS.680 or g.241256.CDS.4075 or g.241256.CDS.547 or g.241256.CDS.1195 or g.241256.CDS.4305 or g.241256.CDS.4804 or g.241256.CDS.4716 or g.241256.CDS.3818 or g.241256.CDS.2799 or g.241256.CDS.4333 or g.241256.CDS.4215 or g.241256.CDS.4883 or g.241256.CDS.2862 or g.241256.CDS.1741

77. 12-methyl-3-hydroxy-tetra-decanoyl-ACP hydro-lyase
   12-methyl-3-hydroxy-tetra-decanoyl-ACP → 12-methyl-trans-tetra-dec-2-enoyl-ACP + H2O  (cytosol)
   Genes: unknown gene

78. 12mtmrs2eACP[c][e]:nad[c]P+ oxidoreductase (A-specific)
   12-methyl-trans-tetra-dec-2-enoyl-ACP + H+ + NADPH → 12-methyl-tetra-decanoyl-ACP + NADP+  (cytosol)
   Genes: g.241256.CDS.2829 or g.241256.CDS.2125

79. 12-methyl-tetra-decanoyl-ACPmalonyl-[acyl-carrier-protein] C-acyltransferase (decarboxylating)
   12-methyl-tetra-decanoyl-ACP + H+ + Malonyl-[acyl-carrier protein] → 14-methyl-3-oxo-hexa-decanoyl-ACP + acyl carrier protein + CO2  (cytosol)
   Genes: (g.241256.CDS.228 or g.241256.CDS.905 or g.241256.CDS.131) and (g.241256.CDS.1368 or g.241256.CDS.4727)

80. 14-methyl-3-oxo-hexa-decanoyl-ACPNADP+ oxidoreductase
   14-methyl-3-oxo-hexa-decanoyl-ACP + H+ + NADPH ⇌ 14-methyl-3-hydroxy-hexa-decanoyl-ACP + NADP+  (cytosol)
   Genes: g.241256.CDS.73 or g.241256.CDS.4556 or g.241256.CDS.1994 or g.241256.CDS.4209 or g.241256.CDS.1392 or g.241256.CDS.3357 or g.241256.CDS.4676 or g.241256.CDS.2564 or g.241256.CDS.1501 or g.241256.CDS.5067 or g.241256.CDS.176 or g.241256.CDS.3365 or g.241256.CDS.3676 or g.241256.CDS.1558 or g.241256.CDS.3173 or g.241256.CDS.1796 or g.241256.CDS.1378 or g.241256.CDS.1009 or g.241256.CDS.2000 or g.241256.CDS.4333 or g.241256.CDS.4215 or g.241256.CDS.4716 or g.241256.CDS.3818 or g.241256.CDS.2799 or g.241256.CDS.4305 or g.241256.CDS.4804 or g.241256.CDS.1741 or g.241256.CDS.2862 or g.241256.CDS.4883 or g.241256.CDS.2793 or g.241256.CDS.1715 or g.241256.CDS.3115 or g.241256.CDS.1672 or g.241256.CDS.1190 or g.241256.CDS.999 or g.241256.CDS.3749 or g.241256.CDS.2177 or g.241256.CDS.1098 or g.241256.CDS.2127 or g.241256.CDS.1195 or g.241256.CDS.680 or g.241256.CDS.547 or g.241256.CDS.4075 or g.241256.CDS.515 or g.241256.CDS.714 or g.241256.CDS.1483 or g.241256.CDS.1210

81. 14-methyl-3-hydroxy-hexa-decanoyl-ACP hydro-lyase
   14-methyl-3-hydroxy-hexa-decanoyl-ACP → 14-methyl-trans-hexa-dec-2-enoyl-ACP + H2O  (cytosol)
   Genes: unknown gene

82. 14mtpalm2eACP[c][e]:nad[c]P+ oxidoreductase (A-specific)
   14-methyl-trans-hexa-dec-2-enoyl-ACP + H+ + NADPH → 14-methyl-hexa-decanoyl-ACP + NADP+  (cytosol)
   Genes: g.241256.CDS.2829 or g.241256.CDS.2125

83. 14-methyl-trans-hexa-dec-2-enoyl-ACPNAD+ oxidoreductase (A-specific)
   14-methyl-trans-hexa-dec-2-enoyl-ACP + H+ + NADH → 14-methyl-hexa-decanoyl-ACP + NAD+  (cytosol)
   Genes: g.241256.CDS.760

84. 12-methyl-trans-tetra-dec-2-enoyl-ACPNAD+ oxidoreductase (A-specific)
   12-methyl-trans-tetra-dec-2-enoyl-ACP + H+ + NADH → 12-methyl-tetra-decanoyl-ACP + NAD+  (cytosol)
   Genes: g.241256.CDS.760

85. 10-methyl-trans-dodec-2-enoyl-ACPNAD+ oxidoreductase (A-specific)
   10-methyl-trans-dodec-2-enoyl-ACP + H+ + NADH → 10-methyl-dodecanoyl-ACP + NAD+  (cytosol)
   Genes: g.241256.CDS.760

86. 8-methyl-trans-dec-2-enoyl-ACPNAD+ oxidoreductase (A-specific)
   8-methyl-trans-dec-2-enoyl-ACP + H+ + NADH → 8-methyl-decanoyl-ACP + NAD+  (cytosol)
   Genes: g.241256.CDS.760

87. 6-methyl-trans-oct-2-enoyl-ACPNAD+ oxidoreductase (A-specific)
   6-methyl-trans-oct-2-enoyl-ACP + H+ + NADH → 6-methyl-octanoyl-ACP + NAD+  (cytosol)
   Genes: g.241256.CDS.760

88. 4-methyl-trans-hex-2-enoyl-ACPNAD+ oxidoreductase (A-specific)
   4-methyl-trans-hex-2-enoyl-ACP + H+ + NADH → 4-methyl-hexanoyl-ACP + NAD+  (cytosol)
   Genes: g.241256.CDS.760

89. 10mtundec2eACP[c][e]:nad[c]P+ oxidoreductase (A-specific)
   10-methyl-trans-undec-2-enoyl-ACP + H+ + NADPH → 10-methyl-undecanoyl-ACP + NADP+  (cytosol)
   Genes: g.241256.CDS.2829 or g.241256.CDS.2125

90. 10-methyl-undecanoyl-ACPmalonyl-[acyl-carrier-protein] C-acyltransferase (decarboxylating)
   10-methyl-undecanoyl-ACP + H+ + Malonyl-[acyl-carrier protein] → 12-methyl-3-oxo-tridecanoyl-ACP + acyl carrier protein + CO2  (cytosol)
   Genes: (g.241256.CDS.1368 or g.241256.CDS.4727) and (g.241256.CDS.131 or g.241256.CDS.228 or g.241256.CDS.905)

91. 12-methyl-3-oxo-tridecanoyl-ACPNADP+ oxidoreductase
   12-methyl-3-oxo-tridecanoyl-ACP + H+ + NADPH ⇌ 12-methyl-3-hydroxy-tridecanoyl-ACP + NADP+  (cytosol)
   Genes: g.241256.CDS.1210 or g.241256.CDS.1483 or g.241256.CDS.714 or g.241256.CDS.515 or g.241256.CDS.680 or g.241256.CDS.4075 or g.241256.CDS.547 or g.241256.CDS.1195 or g.241256.CDS.999 or g.241256.CDS.2127 or g.241256.CDS.2177 or g.241256.CDS.1098 or g.241256.CDS.3749 or g.241256.CDS.1190 or g.241256.CDS.1672 or g.241256.CDS.3115 or g.241256.CDS.1715 or g.241256.CDS.2793 or g.241256.CDS.4883 or g.241256.CDS.2862 or g.241256.CDS.1741 or g.241256.CDS.4804 or g.241256.CDS.4305 or g.241256.CDS.4716 or g.241256.CDS.3818 or g.241256.CDS.2799 or g.241256.CDS.4333 or g.241256.CDS.4215 or g.241256.CDS.2000 or g.241256.CDS.1009 or g.241256.CDS.1378 or g.241256.CDS.1796 or g.241256.CDS.1558 or g.241256.CDS.3173 or g.241256.CDS.3676 or g.241256.CDS.3365 or g.241256.CDS.176 or g.241256.CDS.5067 or g.241256.CDS.1501 or g.241256.CDS.2564 or g.241256.CDS.3357 or g.241256.CDS.4676 or g.241256.CDS.1392 or g.241256.CDS.4209 or g.241256.CDS.1994 or g.241256.CDS.4556 or g.241256.CDS.73

92. 10-methyl-trans-undec-2-enoyl-ACPNAD+ oxidoreductase (A-specific)
   10-methyl-trans-undec-2-enoyl-ACP + H+ + NADH → 10-methyl-undecanoyl-ACP + NAD+  (cytosol)
   Genes: g.241256.CDS.760

93. 12mttritec2eACP[c][e]:nad[c]P+ oxidoreductase (A-specific)
   12-methyl-trans-tridec-2-enoyl-ACP + H+ + NADPH → 12-methyl-tridecanoyl-ACP + NADP+  (cytosol)
   Genes: g.241256.CDS.2829 or g.241256.CDS.2125

94. 12-methyl-tridecanoyl-ACPmalonyl-[acyl-carrier-protein] C-acyltransferase (decarboxylating)
   12-methyl-tridecanoyl-ACP + H+ + Malonyl-[acyl-carrier protein] → 14-methyl-3-oxo-pentadecanoyl-ACP + acyl carrier protein + CO2  (cytosol)
   Genes: (g.241256.CDS.905 or g.241256.CDS.228 or g.241256.CDS.131) and (g.241256.CDS.1368 or g.241256.CDS.4727)

95. 14-methyl-3-oxo-pentadecanoyl-ACPNADP+ oxidoreductase
   14-methyl-3-oxo-pentadecanoyl-ACP + H+ + NADPH ⇌ 14-methyl-3-hydroxy-pentadecanoyl-ACP + NADP+  (cytosol)
   Genes: g.241256.CDS.4676 or g.241256.CDS.3357 or g.241256.CDS.2564 or g.241256.CDS.1501 or g.241256.CDS.5067 or g.241256.CDS.176 or g.241256.CDS.73 or g.241256.CDS.4556 or g.241256.CDS.1994 or g.241256.CDS.4209 or g.241256.CDS.1392 or g.241256.CDS.1796 or g.241256.CDS.1378 or g.241256.CDS.1009 or g.241256.CDS.2000 or g.241256.CDS.3365 or g.241256.CDS.3676 or g.241256.CDS.3173 or g.241256.CDS.1558 or g.241256.CDS.1741 or g.241256.CDS.2862 or g.241256.CDS.4883 or g.241256.CDS.4215 or g.241256.CDS.4333 or g.241256.CDS.4716 or g.241256.CDS.3818 or g.241256.CDS.2799 or g.241256.CDS.4305 or g.241256.CDS.4804 or g.241256.CDS.1195 or g.241256.CDS.680 or g.241256.CDS.4075 or g.241256.CDS.547 or g.241256.CDS.515 or g.241256.CDS.714 or g.241256.CDS.1483 or g.241256.CDS.1210 or g.241256.CDS.2793 or g.241256.CDS.1715 or g.241256.CDS.1190 or g.241256.CDS.3115 or g.241256.CDS.1672 or g.241256.CDS.2177 or g.241256.CDS.999 or g.241256.CDS.1098 or g.241256.CDS.2127 or g.241256.CDS.3749

96. 12-methyl-trans-tridec-2-enoyl-ACPNAD+ oxidoreductase (A-specific)
   12-methyl-trans-tridec-2-enoyl-ACP + H+ + NADH → 12-methyl-tridecanoyl-ACP + NAD+  (cytosol)
   Genes: g.241256.CDS.760

97. 14mtpentdec2eACP[c][e]:nad[c]P+ oxidoreductase (A-specific)
   14-methyl-trans-pentadec-2-enoyl-ACP + H+ + NADPH → 14-methyl-pentadecanoyl-ACP + NADP+  (cytosol)
   Genes: g.241256.CDS.2125 or g.241256.CDS.2829

98. 14-methyl-trans-pentadec-2-enoyl-ACPNAD+ oxidoreductase (A-specific)
   14-methyl-trans-pentadec-2-enoyl-ACP + H+ + NADH → 14-methyl-pentadecanoyl-ACP + NAD+  (cytosol)
   Genes: g.241256.CDS.760

99. 4mtpent2eACP[c][e]:nad[c]P+ oxidoreductase (A-specific)
   4-methyl-trans-pent-2-enoyl-ACP + H+ + NADPH → 4-methyl-pentanoyl-ACP + NADP+  (cytosol)
   Genes: g.241256.CDS.2829 or g.241256.CDS.2125

100. 4-methyl-pentanoyl-ACPmalonyl-[acyl-carrier-protein] C-acyltransferase (decarboxylating)
   4-methyl-pentanoyl-ACP + H+ + Malonyl-[acyl-carrier protein] → 6-methyl-3-oxo-heptanoyl-ACP + acyl carrier protein + CO2  (cytosol)
   Genes: (g.241256.CDS.4727 or g.241256.CDS.1368) and (g.241256.CDS.905 or g.241256.CDS.228 or g.241256.CDS.131)

101. 6-methyl-3-oxo-heptanoyl-ACPNADP+ oxidoreductase
   6-methyl-3-oxo-heptanoyl-ACP + H+ + NADPH ⇌ 6-methyl-3-hydroxy-heptanoyl-ACP + NADP+  (cytosol)
   Genes: g.241256.CDS.176 or g.241256.CDS.5067 or g.241256.CDS.1501 or g.241256.CDS.2564 or g.241256.CDS.4676 or g.241256.CDS.3357 or g.241256.CDS.1392 or g.241256.CDS.4209 or g.241256.CDS.1994 or g.241256.CDS.73 or g.241256.CDS.4556 or g.241256.CDS.2000 or g.241256.CDS.1378 or g.241256.CDS.1009 or g.241256.CDS.1796 or g.241256.CDS.1558 or g.241256.CDS.3173 or g.241256.CDS.3676 or g.241256.CDS.3365 or g.241256.CDS.4883 or g.241256.CDS.2862 or g.241256.CDS.1741 or g.241256.CDS.4305 or g.241256.CDS.4804 or g.241256.CDS.3818 or g.241256.CDS.2799 or g.241256.CDS.4716 or g.241256.CDS.4333 or g.241256.CDS.4215 or g.241256.CDS.1483 or g.241256.CDS.1210 or g.241256.CDS.714 or g.241256.CDS.515 or g.241256.CDS.680 or g.241256.CDS.547 or g.241256.CDS.4075 or g.241256.CDS.1195 or g.241256.CDS.999 or g.241256.CDS.2127 or g.241256.CDS.2177 or g.241256.CDS.1098 or g.241256.CDS.3749 or g.241256.CDS.1190 or g.241256.CDS.1672 or g.241256.CDS.3115 or g.241256.CDS.1715 or g.241256.CDS.2793

102. 4-methyl-trans-pent-2-enoyl-ACPNAD+ oxidoreductase (A-specific)
   4-methyl-trans-pent-2-enoyl-ACP + H+ + NADH → 4-methyl-pentanoyl-ACP + NAD+  (cytosol)
   Genes: g.241256.CDS.760

103. 6mthept2eACP[c][e]:nad[c]P+ oxidoreductase (A-specific)
   6-methyl-trans-hept-2-enoyl-ACP + H+ + NADPH → 6-methyl-heptanoyl-ACP + NADP+  (cytosol)
   Genes: g.241256.CDS.2125 or g.241256.CDS.2829

104. 6-methyl-heptanoyl-ACPmalonyl-[acyl-carrier-protein] C-acyltransferase (decarboxylating)
   6-methyl-heptanoyl-ACP + H+ + Malonyl-[acyl-carrier protein] → 8-methyl-3-oxo-nonanoyl-ACP + acyl carrier protein + CO2  (cytosol)
   Genes: (g.241256.CDS.131 or g.241256.CDS.228 or g.241256.CDS.905) and (g.241256.CDS.1368 or g.241256.CDS.4727)

105. 8-methyl-3-oxo-nonanoyl-ACPNADP+ oxidoreductase
   8-methyl-3-oxo-nonanoyl-ACP + H+ + NADPH ⇌ 8-methyl-3-hydroxy-nonanoyl-ACP + NADP+  (cytosol)
   Genes: g.241256.CDS.2564 or g.241256.CDS.1501 or g.241256.CDS.5067 or g.241256.CDS.176 or g.241256.CDS.3357 or g.241256.CDS.4676 or g.241256.CDS.4209 or g.241256.CDS.1392 or g.241256.CDS.4556 or g.241256.CDS.73 or g.241256.CDS.1994 or g.241256.CDS.2000 or g.241256.CDS.1796 or g.241256.CDS.1009 or g.241256.CDS.1378 or g.241256.CDS.3365 or g.241256.CDS.3676 or g.241256.CDS.1558 or g.241256.CDS.3173 or g.241256.CDS.2862 or g.241256.CDS.4883 or g.241256.CDS.1741 or g.241256.CDS.4716 or g.241256.CDS.3818 or g.241256.CDS.2799 or g.241256.CDS.4305 or g.241256.CDS.4804 or g.241256.CDS.4215 or g.241256.CDS.4333 or g.241256.CDS.515 or g.241256.CDS.714 or g.241256.CDS.1210 or g.241256.CDS.1483 or g.241256.CDS.1195 or g.241256.CDS.547 or g.241256.CDS.680 or g.241256.CDS.4075 or g.241256.CDS.1098 or g.241256.CDS.999 or g.241256.CDS.2177 or g.241256.CDS.2127 or g.241256.CDS.3749 or g.241256.CDS.2793 or g.241256.CDS.1715 or g.241256.CDS.3115 or g.241256.CDS.1190 or g.241256.CDS.1672

106. 6-methyl-trans-hept-2-enoyl-ACPNAD+ oxidoreductase (A-specific)
   6-methyl-trans-hept-2-enoyl-ACP + H+ + NADH → 6-methyl-heptanoyl-ACP + NAD+  (cytosol)
   Genes: g.241256.CDS.760

107. 8mtnon2eACP[c][e]:nad[c]P+ oxidoreductase (A-specific)
   8-methyl-trans-non-2-enoyl-ACP + H+ + NADPH → 8-methyl-nonanoyl-ACP + NADP+  (cytosol)
   Genes: g.241256.CDS.2829 or g.241256.CDS.2125

108. 8-methyl-nonanoyl-ACPmalonyl-[acyl-carrier-protein] C-acyltransferase (decarboxylating)
   8-methyl-nonanoyl-ACP + H+ + Malonyl-[acyl-carrier protein] → 10-methyl-3-oxo-undecanoyl-ACP + acyl carrier protein + CO2  (cytosol)
   Genes: (g.241256.CDS.228 or g.241256.CDS.905 or g.241256.CDS.131) and (g.241256.CDS.4727 or g.241256.CDS.1368)

109. 10-methyl-3-oxo-undecanoyl-ACPNADP+ oxidoreductase
   10-methyl-3-oxo-undecanoyl-ACP + H+ + NADPH ⇌ 10-methyl-3-hydroxy-undecanoyl-ACP + NADP+  (cytosol)
   Genes: g.241256.CDS.1392 or g.241256.CDS.4209 or g.241256.CDS.1994 or g.241256.CDS.73 or g.241256.CDS.4556 or g.241256.CDS.176 or g.241256.CDS.5067 or g.241256.CDS.1501 or g.241256.CDS.2564 or g.241256.CDS.4676 or g.241256.CDS.3357 or g.241256.CDS.1558 or g.241256.CDS.3173 or g.241256.CDS.3676 or g.241256.CDS.3365 or g.241256.CDS.2000 or g.241256.CDS.1378 or g.241256.CDS.1009 or g.241256.CDS.1796 or g.241256.CDS.4804 or g.241256.CDS.4305 or g.241256.CDS.3818 or g.241256.CDS.4716 or g.241256.CDS.2799 or g.241256.CDS.4215 or g.241256.CDS.4333 or g.241256.CDS.4883 or g.241256.CDS.2862 or g.241256.CDS.1741 or g.241256.CDS.999 or g.241256.CDS.3749 or g.241256.CDS.2177 or g.241256.CDS.1098 or g.241256.CDS.2127 or g.241256.CDS.3115 or g.241256.CDS.1190 or g.241256.CDS.1672 or g.241256.CDS.1715 or g.241256.CDS.2793 or g.241256.CDS.1210 or g.241256.CDS.1483 or g.241256.CDS.714 or g.241256.CDS.515 or g.241256.CDS.547 or g.241256.CDS.680 or g.241256.CDS.4075 or g.241256.CDS.1195

110. 8-methyl-trans-non-2-enoyl-ACPNAD+ oxidoreductase (A-specific)
   8-methyl-trans-non-2-enoyl-ACP + H+ + NADH → 8-methyl-nonanoyl-ACP + NAD+  (cytosol)
   Genes: g.241256.CDS.760

111. 3-hydroxyacyl-CoA dehydratase (3-hydroxyisobutyryl-CoA), EC 4.2.1.17
   2-Methylprop-2-enoyl-CoA + H2O → (S)-3-Hydroxyisobutyryl-CoA  (cytosol)
   Genes: (g.241256.CDS.1653 or g.241256.CDS.1959) or (g.241256.CDS.1886 or g.241256.CDS.813 or g.241256.CDS.4849 or g.241256.CDS.4827 or g.241256.CDS.3021 or g.241256.CDS.2135 or g.241256.CDS.12 or g.241256.CDS.2401 or g.241256.CDS.3748 or g.241256.CDS.1141 or g.241256.CDS.1868 or g.241256.CDS.2290 or g.241256.CDS.4394 or g.241256.CDS.2739 or g.241256.CDS.1693 or g.241256.CDS.2523 or g.241256.CDS.2876 or g.241256.CDS.1613 or g.241256.CDS.5038 or g.241256.CDS.2099 or g.241256.CDS.2160 or g.241256.CDS.2093 or g.241256.CDS.1737 or g.241256.CDS.3435 or g.241256.CDS.317 or g.241256.CDS.4930 or g.241256.CDS.1642 or g.241256.CDS.28 or g.241256.CDS.4309 or g.241256.CDS.1329 or g.241256.CDS.1170)

112. 3-hydroxyacyl-CoA ((R)-3-hydroxybutanoyl-CoA)
   (R)-3-hydroxybutanoyl-CoA(4-) ⇌ crotonoyl-CoA(4-) + H2O  (cytosol)
   Genes: g.241256.CDS.2721

113. 3-hydroxyacyl-CoA dehydratase (3-hydroxybutanoyl-CoA), EC 4.2.1.150, 4.2.1.17, 4.2.1.55
   (S)-3-hydroxybutanoyl-CoA(4-) ⇌ crotonoyl-CoA(4-) + H2O  (cytosol)
   Genes: g.241256.CDS.1886 or g.241256.CDS.813 or g.241256.CDS.4849 or g.241256.CDS.3021 or g.241256.CDS.4827 or g.241256.CDS.2135 or g.241256.CDS.12 or g.241256.CDS.2401 or g.241256.CDS.3748 or g.241256.CDS.1141 or g.241256.CDS.1868 or g.241256.CDS.2290 or g.241256.CDS.4394 or g.241256.CDS.2523 or g.241256.CDS.1693 or g.241256.CDS.2876 or g.241256.CDS.2739 or g.241256.CDS.1613 or g.241256.CDS.2099 or g.241256.CDS.5038 or g.241256.CDS.2160 or g.241256.CDS.2093 or g.241256.CDS.1737 or g.241256.CDS.3435 or g.241256.CDS.317 or g.241256.CDS.4930 or g.241256.CDS.1642 or g.241256.CDS.28 or g.241256.CDS.4309 or g.241256.CDS.1170 or g.241256.CDS.1329

114. 2-Methylprop-2-enoyl-CoA (2-Methylbut-2-enoyl-CoA)
   2-methylcrotonoyl-CoA(4-) + H2O ⇌ (2S,3S)-3-hydroxy-2-methylbutanoyl-CoA(4-)  (cytosol)
   Genes: (g.241256.CDS.28 or g.241256.CDS.1170 or g.241256.CDS.1329 or g.241256.CDS.4309 or g.241256.CDS.317 or g.241256.CDS.3435 or g.241256.CDS.1642 or g.241256.CDS.4930 or g.241256.CDS.1737 or g.241256.CDS.2160 or g.241256.CDS.2093 or g.241256.CDS.1693 or g.241256.CDS.2523 or g.241256.CDS.2876 or g.241256.CDS.2739 or g.241256.CDS.2099 or g.241256.CDS.5038 or g.241256.CDS.1613 or g.241256.CDS.1868 or g.241256.CDS.4394 or g.241256.CDS.2290 or g.241256.CDS.2135 or g.241256.CDS.12 or g.241256.CDS.2401 or g.241256.CDS.1141 or g.241256.CDS.3748 or g.241256.CDS.1886 or g.241256.CDS.4827 or g.241256.CDS.3021 or g.241256.CDS.4849 or g.241256.CDS.813) or (g.241256.CDS.4375 or g.241256.CDS.4122)

115. 3-hydroxyacyl-CoA dehydrogenase (2-Methylacetoacetyl-CoA), EC 1.1.1.178, 1.1.1.35
   (2S,3S)-3-hydroxy-2-methylbutanoyl-CoA(4-) + NAD+ ⇌ 2-methylacetoacetyl-CoA(4-) + H+ + NADH  (cytosol)
   Genes: ((g.241256.CDS.379 or g.241256.CDS.2033 or g.241256.CDS.4302 or g.241256.CDS.4122 or g.241256.CDS.4761 or g.241256.CDS.2465 or g.241256.CDS.4375 or g.241256.CDS.2824 or g.241256.CDS.4435 or g.241256.CDS.2559) and (g.241256.CDS.4122 or g.241256.CDS.4375)) or (g.241256.CDS.4761 or g.241256.CDS.4122 or g.241256.CDS.379 or g.241256.CDS.2033 or g.241256.CDS.4302 or g.241256.CDS.4375 or g.241256.CDS.2824 or g.241256.CDS.4435 or g.241256.CDS.2559 or g.241256.CDS.2465)

116. fatty-acid--CoA ligase (tetradecanoate)
   ATP + CoA + tetradecanoate (n-C14:0) ⇌ AMP + Diphosphate + Tetradecanoyl-CoA (n-C14:0CoA)  (cytosol)
   Genes: g.241256.CDS.2149 or g.241256.CDS.2561 or g.241256.CDS.1220 or g.241256.CDS.1527 or g.241256.CDS.1795 or g.241256.CDS.3254 or g.241256.CDS.933 or g.241256.CDS.4465 or g.241256.CDS.2023 or g.241256.CDS.3155 or g.241256.CDS.1939 or g.241256.CDS.1942 or g.241256.CDS.3610 or g.241256.CDS.1410 or g.241256.CDS.3283 or g.241256.CDS.4418 or g.241256.CDS.1373 or g.241256.CDS.2088 or g.241256.CDS.1307 or g.241256.CDS.1721 or g.241256.CDS.4125 or g.241256.CDS.3937 or g.241256.CDS.2191 or g.241256.CDS.371 or g.241256.CDS.5121 or g.241256.CDS.694 or g.241256.CDS.208

117. fatty-acid--CoA ligase (hexadecanoate), EC 6.2.1.3
   ATP + CoA + Hexadecanoate (n-C16:0) ⇌ AMP + Palmitoyl-CoA (n-C16:0CoA) + Diphosphate  (cytosol)
   Genes: (g.241256.CDS.694 or g.241256.CDS.208 or g.241256.CDS.371 or g.241256.CDS.5121 or g.241256.CDS.2191 or g.241256.CDS.4125 or g.241256.CDS.3937 or g.241256.CDS.1721 or g.241256.CDS.1307 or g.241256.CDS.4418 or g.241256.CDS.1373 or g.241256.CDS.2088 or g.241256.CDS.3283 or g.241256.CDS.1410 or g.241256.CDS.1942 or g.241256.CDS.1939 or g.241256.CDS.3610 or g.241256.CDS.2023 or g.241256.CDS.3155 or g.241256.CDS.933 or g.241256.CDS.4465 or g.241256.CDS.1795 or g.241256.CDS.3254 or g.241256.CDS.2561 or g.241256.CDS.2149 or g.241256.CDS.1527 or g.241256.CDS.1220) or g.241256.CDS.3886

118. Fatty-Acid- Coenzyme A Ligase (Hexadecenoate)
   ATP + CoA + Hexadecenoate (n-C16:1) ⇌ AMP + Hexadecenoyl-CoA (n-C16:1CoA) + Diphosphate  (cytosol)
   Genes: g.241256.CDS.208 or g.241256.CDS.694 or g.241256.CDS.5121 or g.241256.CDS.371 or g.241256.CDS.3937 or g.241256.CDS.4125 or g.241256.CDS.2191 or g.241256.CDS.1373 or g.241256.CDS.2088 or g.241256.CDS.4418 or g.241256.CDS.1307 or g.241256.CDS.1721 or g.241256.CDS.1410 or g.241256.CDS.3283 or g.241256.CDS.3610 or g.241256.CDS.1942 or g.241256.CDS.1939 or g.241256.CDS.4465 or g.241256.CDS.933 or g.241256.CDS.3155 or g.241256.CDS.2023 or g.241256.CDS.1220 or g.241256.CDS.1527 or g.241256.CDS.2561 or g.241256.CDS.2149 or g.241256.CDS.1795 or g.241256.CDS.3254

119. fatty-acid--CoA ligase (octadecanoate), EC 6.2.1.3
   ATP + CoA + octadecanoate (n-C18:0) ⇌ AMP + Diphosphate + Stearoyl-CoA (n-C18:0CoA)  (cytosol)
   Genes: g.241256.CDS.4418 or g.241256.CDS.1373 or g.241256.CDS.2088 or g.241256.CDS.1307 or g.241256.CDS.1721 or g.241256.CDS.4125 or g.241256.CDS.3937 or g.241256.CDS.2191 or g.241256.CDS.371 or g.241256.CDS.5121 or g.241256.CDS.694 or g.241256.CDS.208 or g.241256.CDS.2149 or g.241256.CDS.2561 or g.241256.CDS.1527 or g.241256.CDS.1220 or g.241256.CDS.1795 or g.241256.CDS.3254 or g.241256.CDS.933 or g.241256.CDS.4465 or g.241256.CDS.2023 or g.241256.CDS.3155 or g.241256.CDS.1939 or g.241256.CDS.1942 or g.241256.CDS.3610 or g.241256.CDS.1410 or g.241256.CDS.3283

120. fatty-acid--CoA ligase (octadecenoate)
   ATP + CoA + octadecenoate (n-C18:1) ⇌ AMP + Octadecenoyl-CoA (n-C18:1CoA) + Diphosphate  (cytosol)
   Genes: g.241256.CDS.2149 or g.241256.CDS.2561 or g.241256.CDS.1527 or g.241256.CDS.1220 or g.241256.CDS.3254 or g.241256.CDS.1795 or g.241256.CDS.933 or g.241256.CDS.4465 or g.241256.CDS.2023 or g.241256.CDS.3155 or g.241256.CDS.1939 or g.241256.CDS.1942 or g.241256.CDS.3610 or g.241256.CDS.1410 or g.241256.CDS.3283 or g.241256.CDS.4418 or g.241256.CDS.1373 or g.241256.CDS.2088 or g.241256.CDS.1307 or g.241256.CDS.1721 or g.241256.CDS.4125 or g.241256.CDS.3937 or g.241256.CDS.2191 or g.241256.CDS.371 or g.241256.CDS.5121 or g.241256.CDS.694 or g.241256.CDS.208

121. fatty-acid--CoA ligase (ANTEISO15)
   ATP + CoA + Fatty acid (Anteiso-C15:0) ⇌ fa4coa,Anteiso-C15:0 CoA Anteisopentadecanoyl-CoA + AMP + Diphosphate  (cytosol)
   Genes: g.241256.CDS.2191 or g.241256.CDS.4125 or g.241256.CDS.3937 or g.241256.CDS.1307 or g.241256.CDS.1721 or g.241256.CDS.4418 or g.241256.CDS.2088 or g.241256.CDS.1373 or g.241256.CDS.694 or g.241256.CDS.208 or g.241256.CDS.371 or g.241256.CDS.5121 or g.241256.CDS.2023 or g.241256.CDS.3155 or g.241256.CDS.933 or g.241256.CDS.4465 or g.241256.CDS.3254 or g.241256.CDS.1795 or g.241256.CDS.2149 or g.241256.CDS.2561 or g.241256.CDS.1527 or g.241256.CDS.1220 or g.241256.CDS.3283 or g.241256.CDS.1410 or g.241256.CDS.1942 or g.241256.CDS.1939 or g.241256.CDS.3610

Subsystem: Fatty acid synthesis